Pathway: beta-Lactam resistance - Streptomyces sp. S6
KEGG pathway stry01501
Organism: Streptomyces sp. S6 (Prokaryotes > Bacteria > Actinomycetota > Streptomyces)
The steps and any description are KEGG's general ones. This genome's genes are matched to them by orthology.
Class: Human Diseases > Drug resistance: antimicrobial

Interactions and regulation (reference wiring, genes placed by orthology):
- bla/EQG64_34025 [penP] inhibits beta-Lactam antibiotics.
- beta-Lactam antibiotics inhibits mrdA and EQG64_07220 [ftsI].
- beta-Lactam antibiotics indirectly activates EQG64_23615 [oppA] group (EQG64_23615 [oppA], EQG64_23645 [oppB], EQG64_23625 [oppC], EQG64_23650 [oppC], EQG64_23630 [oppD], EQG64_23655 [oppD], EQG64_23635 [oppF], EQG64_23660 [oppF]).

Genes:
- EQG64_23615: ABC transporter substrate-binding protein [K15580]
- EQG64_23645: ABC transporter permease [K15581]
- EQG64_23625: ABC transporter permease [K15582]
- EQG64_23650: ABC transporter permease [K15582]
- EQG64_23630: ABC transporter ATP-binding protein [K15583]
- EQG64_23655: ABC transporter ATP-binding protein [K15583]
- EQG64_23635: dipeptide ABC transporter ATP-binding protein [K10823]
- EQG64_23660: dipeptide ABC transporter ATP-binding protein [K10823]
- EQG64_34025: serine hydrolase [K17836; EC 3.5.2.6]
- bla (EQG64_34035): class A beta-lactamase [K17836; EC 3.5.2.6]
- mrdA (EQG64_09895): penicillin-binding protein 2 [K05515; EC 3.4.16.4]
- EQG64_07220: penicillin-binding protein 2 [K03587; EC 3.4.16.4]
